L_lactis_310 (DriesClose/Validation-PaRMMoSaHN): oleate biosynthesis I (plants)
Organism: an organism or community that the file does not name
39 reactions and 4 genes.

reaction | equation | compartment | EC | gene rule | PMID
rxn00873_c0: Butanoate:CoA ligase (AMP-forming) | ATP + CoA + Butyrate → PPi + H+ + AMP + Butyryl-CoA | cytosol | 6.2.1.2, 6.2.1.3 | MAHDIM_04390 | -
rxn00947_c0: Palmitate:CoA ligase (AMP-forming) | ATP + CoA + Palmitate → PPi + H+ + AMP + Palmitoyl-CoA | cytosol | 6.2.1.2, 6.2.1.3 | MAHDIM_04390 | -
rxn05247_c0: FACOAL140(ISO) | ATP + CoA + fa1 → PPi + AMP + fa1coa | cytosol | 6.2.1.2, 6.2.1.3 | MAHDIM_04390 | -
rxn05248_c0: FACOAL150(anteiso) | ATP + CoA + fa4 → PPi + AMP + fa4coa | cytosol | 6.2.1.2, 6.2.1.3 | MAHDIM_04390 | -
rxn05249_c0: FACOAL150(ISO) | ATP + CoA + fa3 → PPi + AMP + fa3coa | cytosol | 6.2.1.2, 6.2.1.3 | MAHDIM_04390 | -
rxn05250_c0: FACOAL160(ISO) | ATP + CoA + fa6 → PPi + AMP + fa6coa | cytosol | 6.2.1.2, 6.2.1.3 | MAHDIM_04390 | -
rxn05251_c0: FACOAL170(anteiso) | ATP + CoA + fa12 → PPi + AMP + fa12coa | cytosol | 6.2.1.2, 6.2.1.3 | MAHDIM_04390 | -
rxn05252_c0: FACOAL170(ISO) | ATP + CoA + fa11 → PPi + AMP + fa11coa | cytosol | 6.2.1.2, 6.2.1.3 | MAHDIM_04390 | -
rxn06556_c0: Dodecanoyl-[acyl-carrier-protein] hydrolase | H2O + Dodecanoyl-ACP → H+ + ACP + ddca | cytosol | 3.1.2.21 | MAHDIM_00285 or MAHDIM_04885 or MAHDIM_05000 | -
rxn09452_c0: acyl-coenzyme A ligase | ATP + CoA + ddca → PPi + H+ + AMP + Lauroyl-CoA | cytosol | 6.2.1.2, 6.2.1.3 | MAHDIM_04390 | -
rxn08433_c0: fatty-acyl-ACP hydrolase | H2O + Decanoyl-ACP → H+ + ACP + Decanoate | cytosol | 3.1.2.14 | - | -
rxn09453_c0: fatty-acid--CoA ligase (decanoate), peroxisomal | ATP + CoA + Decanoate → PPi + H+ + AMP + Decanoyl-CoA | cytosol | 6.2.1.2, 6.2.1.3 | MAHDIM_04390 | -
rxn08434_c0: fatty-acyl-ACP hydrolase | H2O + Myristoyl-ACP → H+ + ACP + Myristic acid | cytosol | 3.1.2.14 | - | -
rxn05736_c0: acyl-coenzyme A ligase | ATP + CoA + Myristic acid → PPi + H+ + AMP + Myristoyl-CoA | cytosol | 6.2.1.2, 6.2.1.3 | MAHDIM_04390 | -
rxn08438_c0: fatty-acyl-ACP hydrolase | H2O + Octanoyl-ACP → H+ + ACP + octanoate | cytosol | 3.1.2.14 | - | -
rxn09444_c0: octanoyl-CoA ligase | ATP + CoA + octanoate → PPi + H+ + AMP + Octanoyl-CoA | cytosol | 6.2.1.2, 6.2.1.3 | MAHDIM_04390 | -
rxn08448_c0: fatty-acid-CoA ligase (decanoate transport via vectoral Co-A coupling) | ATP [cytosol] + CoA [cytosol] + H+ [extracellular space] + Decanoate [extracellular space] → PPi [cytosol] + 2 H+ [cytosol] + AMP [cytosol] + Decanoyl-CoA [cytosol] | several | 6.2.1.2, 6.2.1.3 | MAHDIM_04390 | -
rxn08449_c0: fatty-acid-CoA ligase (dodecanoate transport via vectoral Co-A coupling) | ATP [cytosol] + CoA [cytosol] + H+ [extracellular space] + ddca [extracellular space] → PPi [cytosol] + 2 H+ [cytosol] + AMP [cytosol] + Lauroyl-CoA [cytosol] | several | 6.2.1.2, 6.2.1.3 | MAHDIM_04390 | -
rxn08450_c0: fatty-acid-CoA ligase (tetradecanoate transport via vectoral Co-A coupling) | ATP [cytosol] + CoA [cytosol] + H+ [extracellular space] + Myristic acid [extracellular space] → PPi [cytosol] + 2 H+ [cytosol] + AMP [cytosol] + Myristoyl-CoA [cytosol] | several | 6.2.1.2, 6.2.1.3 | MAHDIM_04390 | -
rxn08451_c0: fatty-acid-CoA ligase (tetradecenoate transport via vectoral Co-A coupling) | ATP [cytosol] + CoA [cytosol] + H+ [extracellular space] + tetradecenoate [extracellular space] → PPi [cytosol] + H+ [cytosol] + AMP [cytosol] + Tetradecenoyl-CoA [cytosol] | several | 6.2.1.2, 6.2.1.3 | MAHDIM_04390 | -
rxn08452_c0: fatty-acid-CoA ligase (hexadecanoate transport via vectoral Co-A coupling) | ATP [cytosol] + CoA [cytosol] + H+ [extracellular space] + Palmitate [extracellular space] → PPi [cytosol] + 2 H+ [cytosol] + AMP [cytosol] + Palmitoyl-CoA [cytosol] | several | 6.2.1.2, 6.2.1.3 | MAHDIM_04390 | -
rxn08453_c0: fatty-acid-CoA ligase (hexadecenoate transport via vectoral Co-A coupling) | ATP [cytosol] + CoA [cytosol] + H+ [extracellular space] + hexadecenoate [extracellular space] → PPi [cytosol] + H+ [cytosol] + AMP [cytosol] + Hexadecenoyl-CoA [cytosol] | several | 6.2.1.2, 6.2.1.3 | MAHDIM_04390 | -
rxn08454_c0: fatty-acid-CoA ligase (octadecanoate transport via vectoral Co-A coupling) | ATP [cytosol] + CoA [cytosol] + H+ [extracellular space] + ocdca [extracellular space] → PPi [cytosol] + 2 H+ [cytosol] + AMP [cytosol] + strcoa [cytosol] | several | 6.2.1.2, 6.2.1.3 | MAHDIM_04390 | -
rxn08455_c0: fatty-acid-CoA ligase (octadecenoate transport via vectoral Co-A coupling) | ATP [cytosol] + CoA [cytosol] + H+ [extracellular space] + octadecenoate [extracellular space] → PPi [cytosol] + H+ [cytosol] + AMP [cytosol] + Octadecenoyl-CoA [cytosol] | several | 6.2.1.2, 6.2.1.3 | MAHDIM_04390 | -
rxn08456_c0: fatty-acid-CoA ligase (hexanoate transport via vectoral Co-A coupling) | ATP [cytosol] + CoA [cytosol] + H+ [extracellular space] + Hexanoate [extracellular space] → PPi [cytosol] + 2 H+ [cytosol] + AMP [cytosol] + Hexanoyl-CoA [cytosol] | several | 6.2.1.2, 6.2.1.3 | MAHDIM_04390 | -
rxn08457_c0: fatty-acid-CoA ligase (octanoate transport via vectoral Co-A coupling) | ATP [cytosol] + CoA [cytosol] + H+ [extracellular space] + octanoate [extracellular space] → PPi [cytosol] + 2 H+ [cytosol] + AMP [cytosol] + Octanoyl-CoA [cytosol] | several | 6.2.1.2, 6.2.1.3 | MAHDIM_04390 | -
rxn09447_c0: fatty-acid--CoA ligase (octadecynoate) | ATP + CoA + octadecynoate → PPi + AMP + Octadecynoyl-CoA | cytosol | 6.2.1.2, 6.2.1.3 | MAHDIM_04390 | -
rxn09456_c0: fatty-acyl-ACP hydrolase | H2O + Octadecanoyl-ACP → H+ + ACP + ocdca | cytosol | 3.1.2.14 | - | -
rxn09449_c0: acyl-coenzyme A ligase | ATP + CoA + ocdca → PPi + H+ + AMP + strcoa | cytosol | 6.2.1.2, 6.2.1.3 | MAHDIM_04390 | -
rxn10019_c0: fatty-acid--CoA ligase (Iso-C16:1) | ATP + CoA + Fatty acid (Iso-C16:1) ⇌ PPi + H+ + AMP + Iso-C16:1 CoA | cytosol | 6.2.1.2, 6.2.1.3 | MAHDIM_04390 | -
rxn10020_c0: fatty-acid--CoA ligase (anteiso-C17:1) | ATP + CoA + Fatty acid (Anteiso-C17:1) ⇌ PPi + H+ + AMP + Anteiso-C17:1 CoA | cytosol | 6.2.1.2, 6.2.1.3 | MAHDIM_04390 | -
rxn10021_c0: fatty-acid--CoA ligase (Iso-C17:1) | ATP + CoA + Fatty acid (Iso-C17:1) ⇌ PPi + H+ + AMP + Iso-C17:1 CoA | cytosol | 6.2.1.2, 6.2.1.3 | MAHDIM_04390 | -
rxn10404_c0: fatty-acid--CoA ligase (Iso-C14:0) | ATP + CoA + fa1 → PPi + AMP + Iso-C14:0 CoA | cytosol | 6.2.1.2, 6.2.1.3 | MAHDIM_04390 | -
rxn10405_c0: fatty-acid--CoA ligase (anteiso-C15:0) | ATP + CoA + fa4 → PPi + AMP + Anteiso-C15:0 CoA | cytosol | 6.2.1.2, 6.2.1.3 | MAHDIM_04390 | -
rxn10406_c0: fatty-acid--CoA ligase (Iso-C15:0) | ATP + CoA + fa3 → PPi + AMP + Iso-C15:0 CoA | cytosol | 6.2.1.2, 6.2.1.3 | MAHDIM_04390 | -
rxn10407_c0: fatty-acid--CoA ligase (Iso-C16:0) | ATP + CoA + fa6 → PPi + AMP + Iso-C16:0 CoA | cytosol | 6.2.1.2, 6.2.1.3 | MAHDIM_04390 | -
rxn10409_c0: fatty-acid--CoA ligase (Iso-C17:0) | ATP + CoA + fa11 → PPi + AMP + Iso-C17:0 CoA | cytosol | 6.2.1.2, 6.2.1.3 | MAHDIM_04390 | -
rxn12282_c0: acyl coa transferase (c18:1(c9)) | ATP + CoA + Oleate → PPi + H+ + AMP + cis-octadec-9-enoyl-coa | cytosol | 6.2.1.2, 6.2.1.3 | MAHDIM_04390 | -
rxn34724_c0: RXN-9548 | H2O + Stearoyl-[acyl-carrier protein] → H+ + ACP + ocdca | cytosol | 3.1.2.14 | - | -